KBase model GCF_000242895.2: Nicotinate and nicotinamide metabolism
Organism: Bacillus sp. 1NLA3E
12 reactions and 11 genes.
The model file names no subsystems; reactions are grouped by the subsystem or pathway that their identifiers have in BiGG, VMH, KEGG or MetaCyc, so a group may be only a fragment of its pathway.

reaction | equation | compartment | EC | gene rule | PMID
rxn01670_c0: Nicotinamide ribonucleotide phosphohydrolase | H2O + Nicotinamide ribonucleotide → Phosphate + N-Ribosylnicotinamide | cytosol | 3.1.3.5 | B1NLA3E_RS09580 | -
rxn01646_c0: N-Ribosylnicotinamide:orthophosphate ribosyltransferase | Phosphate + N-Ribosylnicotinamide ⇌ H+ + Nicotinamide + Ribose 1-phosphate | cytosol | 2.4.2.1 | B1NLA3E_RS13735 and B1NLA3E_RS15760 | -
rxn00938_c0: Nicotinamide amidohydrolase | H2O + Nicotinamide → NH3 + Niacin | cytosol | 3.5.1.19, 3.5.1.4 | B1NLA3E_RS11580 | -
rxn01647_c0: Nicotinate D-ribonucleoside:orthophosphate ribosyltransferase | Phosphate + Nicotinate D-ribonucleoside ⇌ H+ + Niacin + Ribose 1-phosphate | cytosol | 2.4.2.1 | B1NLA3E_RS13735 and B1NLA3E_RS15760 | -
rxn01265_c0: Nicotinate D-ribonucleotide:diphosphate phosphoribosyltransferase | PPi + Nicotinate ribonucleotide ⇌ PRPP + Niacin | cytosol | 2.4.2.11 | B1NLA3E_RS01990 | -
rxn02402_c0: Nicotinate-nucleotide:pyrophosphate phosphoribosyltransferase (carboxylating) | H+ + PRPP + Quinolinate → CO2 + PPi + Nicotinate ribonucleotide | cytosol | 2.4.2.19 | B1NLA3E_RS13060 | -
rxn02400_c0: Nicotinate D-ribonucleotide phosphohydrolase | H2O + Nicotinate ribonucleotide → Phosphate + Nicotinate D-ribonucleoside | cytosol | 3.1.3.5 | B1NLA3E_RS09580 | -
rxn02155_c0: ATP:nicotinamide-nucleotide adenylyltransferase | ATP + Nicotinate ribonucleotide ⇌ PPi + Deamido-NAD | cytosol | 2.7.7.1, 2.7.7.18 | B1NLA3E_RS16885 | -
rxn00138_c0: deamido-NAD+:ammonia ligase (AMP-forming) | ATP + NH3 + Deamido-NAD → NAD + PPi + AMP + 2 H+ | cytosol | 6.3.1.5, 6.3.5.1 | B1NLA3E_RS17210 | -
rxn00077_c0: ATP:NAD+ 2'-phosphotransferase | ATP + NAD ⇌ NADP + ADP + H+ | cytosol | 2.7.1.23 | B1NLA3E_RS05285 | -
rxn00338_c0: L-aspartate:oxygen oxidoreductase | O2 + L-Aspartate → H2O2 + H+ + Iminoaspartate | cytosol | 1.4.3.16 | B1NLA3E_RS13065 | -
rxn02988_c0: glycerone phosphate:iminosuccinate alkyltransferase (cyclizing) | Glycerone-phosphate + Iminoaspartate → 2 H2O + Phosphate + Quinolinate | cytosol | 2.5.1.72 | B1NLA3E_RS13055 | -

Genes: B1NLA3E_RS13055, B1NLA3E_RS09580, B1NLA3E_RS13060, B1NLA3E_RS11580, B1NLA3E_RS16885, B1NLA3E_RS13735, B1NLA3E_RS15760, B1NLA3E_RS01990, B1NLA3E_RS05285, B1NLA3E_RS13065, B1NLA3E_RS17210